793_or_mb1_mdr_rdr_dp_mb2_lib_bz_fix (JorgeAEP/JorgeEspejel_MasterThesis): Tyrosine, Tryptophan, and Phenylalanine Metabolism
Organism: an organism or community that the file does not name
19 reactions and 30 genes.
The model file names no subsystems; reactions are grouped by the subsystem or pathway that their identifiers have in BiGG, VMH, KEGG or MetaCyc, so a group may be only a fragment of its pathway.

- H2O + Indole 3 acetaldehyde + NADP+ -> 2 H+ + Indole 3 acetate + NADPH in the cytosol. Aldehyde dehydrogenase  indole 3 acetaldehyde  NADP (EC 1.2.1.5), encoded by COIDJP_01635 or COIDJP_03117. MetaNetX MNXR95746.
- H2O + 2 Phenylacetamide -> Ammonium + Phenylacetic acid in the cytosol. Amidase (EC 3.5.1.11, 3.5.1.4), encoded by COIDJP_03050. KEGG R02540; MetaNetX MNXR95813.
- 5-O-(1-Carboxyvinyl)-3-phosphoshikimate -> Chorismate + Phosphate in the cytosol. Chorismate synthase (EC 4.2.3.5), encoded by COIDJP_00748. Rhea 21020, 21021; KEGG R01714; MetaNetX MNXR96709.
- Chorismate + L-Glutamine -> Anthranilate + L-Glutamate + H+ + Pyruvate in the cytosol. Anthranilate synthase (EC 4.1.3.27), encoded by COIDJP_05909 and COIDJP_05911. Rhea 21732, 21733; KEGG R00986; MetaNetX MNXR95843.
- Anthranilate + 5-Phospho-alpha-D-ribose 1-diphosphate -> Diphosphate + N-(5-Phospho-D-ribosyl)anthranilate in the cytosol. Anthranilate phosphoribosyltransferase (EC 2.4.2.18), encoded by COIDJP_03171 or COIDJP_05912. Rhea 11768, 11769; KEGG R01073; MetaNetX MNXR95842.
- N-(5-Phospho-D-ribosyl)anthranilate -> 1-(2-Carboxyphenylamino)-1-deoxy-D-ribulose 5-phosphate in the cytosol. Phosphoribosylanthranilate isomerase (irreversible) (EC 5.3.1.24), no gene assigned. Rhea 21540, 21541; KEGG R03509; MetaNetX MNXR103156.
- 1-(2-Carboxyphenylamino)-1-deoxy-D-ribulose 5-phosphate + H+ -> C'-(3-Indolyl)-glycerol 3-phosphate + CO2 + H2O in the cytosol. Indole-3-glycerol-phosphate synthase (EC 4.1.1.48), encoded by COIDJP_05913. Rhea 23476, 23477; KEGG R03508; MetaNetX MNXR100814.
- C'-(3-Indolyl)-glycerol 3-phosphate -> Glyceraldehyde 3-phosphate + Indole in the cytosol. Tryptophan synthase (indoleglycerol phosphate) (EC 4.1.2.8, 4.2.1.20), encoded by COIDJP_05252 and COIDJP_05253. Rhea 14081, 14082; KEGG R02340; MetaNetX MNXR99889.
- Indole + L-Serine -> H2O + L-Tryptophan in the cytosol. Tryptophan synthase (indole) (EC 4.2.1.122, 4.2.1.20), encoded by COIDJP_05252 and COIDJP_05253. Rhea 26434, 26435; KEGG R00674; MetaNetX MNXR104946.
- 2-Oxoglutarate + L-Phenylalanine <-> L-Glutamate + Phenylpyruvate in the cytosol. Phenylalanine transaminase (EC 2.6.1.1, 2.6.1.5, 2.6.1.57, 2.6.1.9), encoded by COIDJP_00577 or COIDJP_01019 or COIDJP_03760 or COIDJP_04308 or COIDJP_06245. Rhea 25152, 25153; KEGG R00694; MetaNetX MNXR126234.
- 2-Oxoglutarate + L-Tyrosine <-> 3-(4-Hydroxyphenyl)pyruvate + L-Glutamate in the cytosol. Tyrosine transaminase (EC 2.6.1.1, 2.6.1.5, 2.6.1.57, 2.6.1.9), encoded by COIDJP_00577 or COIDJP_01019 or COIDJP_03760 or COIDJP_04308 or COIDJP_06245. Rhea 15093, 15094; KEGG R00734; MetaNetX MNXR105000.
- Chorismate -> Prephenate in the cytosol. Chorismate mutase (EC 5.4.99.5), encoded by COIDJP_00576 or COIDJP_03121 or COIDJP_05458. Rhea 13897, 13898; KEGG R01715; MetaNetX MNXR96708.
- NAD+ + Prephenate -> 3-(4-Hydroxyphenyl)pyruvate + CO2 + NADH in the cytosol. Prephenate dehydrogenase (EC 1.3.1.12), encoded by COIDJP_00578 or COIDJP_05458. Rhea 13869, 13870; KEGG R01728; MetaNetX MNXR103121.
- H+ + Prephenate -> CO2 + H2O + Phenylpyruvate in the cytosol. Prephenate dehydratase (EC 4.2.1.51, 4.2.1.91), encoded by COIDJP_00576. Rhea 21648, 21649; KEGG R01373; MetaNetX MNXR126086.
- D-Erythrose 4-phosphate + H2O + Phosphoenolpyruvate -> 2-Dehydro-3-deoxy-D-arabino-heptonate 7-phosphate + Phosphate in the cytosol. 3-deoxy-D-arabino-heptulosonate 7-phosphate synthetase (EC 2.5.1.54), encoded by COIDJP_02696 or COIDJP_03628 or COIDJP_03649. Rhea 14717, 14718; KEGG R01826; MetaNetX MNXR97218.
- 2-Dehydro-3-deoxy-D-arabino-heptonate 7-phosphate -> 3-Dehydroquinate + Phosphate in the cytosol. 3-dehydroquinate synthase (EC 4.2.3.4), encoded by COIDJP_01977 or COIDJP_04954. Rhea 21968, 21969; KEGG R03083; MetaNetX MNXR97447.
- 3-Dehydroquinate -> 3-Dehydroshikimate + H2O in the cytosol. 3-dehydroquinate dehydratase, irreversible (EC 4.2.1.10), encoded by COIDJP_06206. Rhea 21096, 21097; KEGG R03084; MetaNetX MNXR97449.
- 3-Dehydroshikimate + H+ + NADPH <-> NADP+ + Shikimate in the cytosol. Shikimate dehydrogenase (EC 1.1.1.25, 1.1.1.282), encoded by COIDJP_03343 or COIDJP_05326 or COIDJP_06139. Rhea 17737, 17738; KEGG R02413; MetaNetX MNXR104378.
- ATP + Shikimate -> ADP + H+ + Shikimate 5-phosphate in the cytosol. Shikimate kinase (EC 2.7.1.71), encoded by COIDJP_04955. Rhea 13121, 13122; KEGG R02412; MetaNetX MNXR104379.

Genes: COIDJP_01635, COIDJP_03117, COIDJP_03050, COIDJP_03171, COIDJP_05912, COIDJP_05909, COIDJP_05911, COIDJP_00576, COIDJP_03121, COIDJP_05458, COIDJP_00748, COIDJP_02696, COIDJP_03628, COIDJP_03649, COIDJP_01977, COIDJP_04954, COIDJP_06206, COIDJP_05913, COIDJP_00577, COIDJP_01019, COIDJP_03760, COIDJP_04308, COIDJP_06245, COIDJP_00578, COIDJP_03343, COIDJP_05326, COIDJP_06139, COIDJP_04955, COIDJP_05252, COIDJP_05253